Glyoxylate and dicarboxylate metabolism in Lactobacillus paracasei subsp paracasei Lpp122
Subsystem of AGORA2 Lactobacillus paracasei subsp paracasei Lpp122, a genome-scale metabolic model of Lactobacillus paracasei subsp paracasei Lpp122, version 2.01. It holds 10 reactions and 11 genes.
Reactions are grouped by the subsystem they have in other AGORA2 strains.

1. Glycolaldehyde Dehydrogenase (GCALDD), EC 1.2.1.21
   glycolaldehyde + H2O + NAD+ -> glycolate + 2 H+ + NADH  (cytoplasm)
   Genes: LPP122_RS00580
   Rhea 20004; KEGG R01333; MetaNetX MNXR100060

2. Glycoaldehyde:CO2 ligase (GCALDL), EC 4.1.1.40
   CO2 + glycolaldehyde -> H+ + 3-hydroxypyruvate  (cytoplasm)
   Genes: WP_003661135.1 or LPP122_RS08110 or LPP122_RS08105
   MetaNetX MNXR3013

3. hydroxypyruvate isomerase (HPYRI), EC 5.3.1.22
   3-hydroxypyruvate <-> 2-Hydroxy-3-oxopropanoate  (cytoplasm)
   Genes: WP_003662847.1 or WP_003573960.1
   MetaNetX MNXR3014

4. tartronate semialdehyde reductase irreversible (TRSAR)
   2-Hydroxy-3-oxopropanoate + H+ + NADH -> D-glycerate + NAD+  (cytoplasm)
   Genes: LPP122_RS02990 or LPP122_RS02990

5. Glycerate Kinase (GLYCK2), EC 2.7.1.165, 2.7.1.31
   ATP + D-glycerate -> D-Glycerate 2-phosphate + ADP + H+  (cytoplasm)
   Genes: LPP122_RS01750
   KEGG R08572; MetaNetX MNXR100329

6. tartronate semialdehyde reductase, NADP (TRSARry), EC 1.1.1.60
   2-Hydroxy-3-oxopropanoate + H+ + NADPH <-> D-glycerate + NADP+  (cytoplasm)
   Genes: LPP122_RS02990 or LPP122_RS02990
   MetaNetX MNXR6034

7. Glyoxylate Oxidase (GLXO1)
   glyoxylate + H2O + NAD+ -> 2 H+ + NADH + oxalate(2-)  (cytoplasm)
   Genes: WP_016383952.1
   MetaNetX MNXR100304

8. Glycolate dehydrogenase (NAD) (GLYCLTDx), EC 1.1.1.26
   glyoxylate + H+ + NADH -> glycolate + NAD+  (cytoplasm)
   Genes: (LPP122_RS07810 and LPP122_RS07810) or LPP122_RS07810
   MetaNetX MNXR2759

9. Glycolate Dehydrogenase (NADP) (GLYCLTDy), EC 1.1.1.79
   glyoxylate + H+ + NADPH -> glycolate + NADP+  (cytoplasm)
   Genes: LPP122_RS07810 and LPP122_RS07810
   Rhea 10995; KEGG R00465; MetaNetX MNXR100332

10. Phosphoglycolate Phosphatase (PGLYCP), EC 3.1.3.18
   2-phosphonatoglycolate(3-) + H2O -> glycolate + phosphate  (cytoplasm)
   Genes: LPP122_RS03375
   MetaNetX MNXR4193

Genes: LPP122_RS00580, WP_003661135.1, LPP122_RS08110, LPP122_RS08105, WP_016383952.1, LPP122_RS01750, LPP122_RS07810, WP_003662847.1, WP_003573960.1, LPP122_RS03375, LPP122_RS02990